pseudomonas_carveme (bnsb-lab-iith/NAViFluX): Amino acid metabolism: Valine, Leucine and Isoleucine biosynthesis
Organism: an organism or community that the file does not name
3 reactions and 2 genes.
The model file names no subsystems; reactions are grouped by the subsystem or pathway that their identifiers have in BiGG, VMH, KEGG or MetaCyc, so a group may be only a fragment of its pathway.

reaction | equation | compartment | EC | gene rule | PMID
Acetolactate synthase (step 2) | 2-(alpha-Hydroxyethyl)thiamine diphosphate + Pyruvate => (S)-2-Acetolactate + Thiamine diphosphate | cytosol | - | NP_250725.1 or NP_252196.1 | -
Ketol-acid reductoisomerase | (S)-2-Aceto-2-hydroxybutanoate => (R)-3-Hydroxy-3-methyl-2-oxopentanoate | cytosol | - | - | -
Ketol-acid reductoisomerase, (R)-2,3-Dihydroxy-3-methylpentanoate forming | (R)-3-Hydroxy-3-methyl-2-oxopentanoate + H+ + NADPH => (R)-2,3-Dihydroxy-3-methylpentanoate + NADP+ | cytosol | - | - | -

Genes: NP_250725.1, NP_252196.1